Alanine, aspartate and glutamate metabolism in Pseudomonas aeruginosa
Subsystem of Pseudomonas_aeruginosa_T6313_SEED_model (liaochen1988/Source_code_for_Pseudomonas_Metabolomics_Paper), a genome-scale metabolic model of Pseudomonas aeruginosa. It holds 18 reactions and 26 genes.
The model file names no subsystems; reactions are grouped by the subsystem or pathway that their identifiers have in BiGG, VMH, KEGG or MetaCyc, so a group may be only a fragment of its pathway.

reaction | equation | compartment | EC | gene rule | PMID
rxn00345_c0: N-Acetyl-L-aspartate amidohydrolase | H2O + N-Acetyl-L-aspartate ⇌ Acetate + L-Aspartate | cytosol_0 | 3.5.1.15 | fig|287.6629.peg.5877 | -
rxn00262_c0: L-Aspartic acid:oxygen oxidoreductase (deaminating) | H2O + O2 + L-Aspartate → NH3 + H2O2 + Oxaloacetate | cytosol_0 | 1.4.3.16, 1.4.3.2 | fig|287.6629.peg.4998 | -
rxn00260_c0: L-Aspartate:2-oxoglutarate aminotransferase | 2-Oxoglutarate + L-Aspartate ⇌ L-Glutamate + Oxaloacetate | cytosol_0 | 2.6.1.1 | fig|287.6629.peg.342 or fig|287.6629.peg.4859 or fig|287.6629.peg.5937 or fig|287.6629.peg.913 or fig|287.6629.peg.6419 | -
rxn00555_c0: L glutamine D fructose 6 phosphate isomerase deaminating | L-Glutamine + D-fructose-6-phosphate ⇌ L-Glutamate + D-Glucosamine phosphate | cytosol_0 | 2.6.1.16 | fig|287.6629.peg.2328 | -
rxn00503_c0: S 1 pyrroline 5 carboxylate NAD oxidoreductase | 2 H2O + NAD + 1-Pyrroline-5-carboxylate ⇌ NADH + L-Glutamate + H+ | cytosol_0 | 1.5.1.12 | fig|287.6629.peg.4977 | -
rxn00182_c0: L-Glutamate:NAD+ oxidoreductase (deaminating) | H2O + NAD + L-Glutamate ⇌ NADH + NH3 + 2-Oxoglutarate + H+ | cytosol_0 | 1.4.1.2, 1.4.1.3, 1.4.1.4 | fig|287.6629.peg.2075 | -
rxn01204_c0: 4-Aminobutanoate:2-oxoglutarate aminotransferase | 2-Oxoglutarate + GABA ⇌ L-Glutamate + 4-Oxobutanoate | cytosol_0 | 2.6.1.19 | fig|287.6629.peg.340 | -
rxn00187_c0: L-Glutamate:ammonia ligase (ADP-forming) | ATP + NH3 + L-Glutamate → ADP + Phosphate + L-Glutamine + H+ | cytosol_0 | 6.3.1.2 | fig|287.6629.peg.6085 | -
rxn00416_c0: L-aspartate:L-glutamine amido-ligase (AMP-forming) | H2O + ATP + L-Aspartate + L-Glutamine → PPi + AMP + L-Glutamate + 2 H+ + L-Asparagine | cytosol_0 | 6.3.5.4 | fig|287.6629.peg.1665 or fig|287.6629.peg.3488 or fig|287.6629.peg.1994 or fig|287.6629.peg.65 or fig|287.6629.peg.5959 | -
rxn00184_c0: L-Glutamate:NADP+ oxidoreductase (deaminating) | H2O + NADP + L-Glutamate ⇌ NADPH + NH3 + 2-Oxoglutarate + H+ | cytosol_0 | 1.4.1.3, 1.4.1.4 | fig|287.6629.peg.5509 | -
rxn00085_c0: L-Glutamate:NADP+ oxidoreductase (transaminating) | NADP + 2 L-Glutamate ⇌ NADPH + 2-Oxoglutarate + L-Glutamine + H+ | cytosol_0 | 1.4.1.13 | fig|287.6629.peg.6002 and fig|287.6629.peg.6001 | -
rxn00189_c0: L-Glutamine amidohydrolase | H2O + L-Glutamine → NH3 + L-Glutamate | cytosol_0 | 3.5.1.2, 3.5.1.38, 6.3.5.4 | fig|287.6629.peg.4057 | -
rxn00509_c0: Succinate-semialdehyde:NADP+ oxidoreductase | H2O + NADP + 4-Oxobutanoate → NADPH + Succinate + 2 H+ | cytosol_0 | 1.2.1.16, 1.2.1.79 | fig|287.6629.peg.6113 | -
rxn00508_c0: Succinate-semialdehyde:NAD+ oxidoreductase | H2O + NAD + 4-Oxobutanoate → NADH + Succinate + 2 H+ | cytosol_0 | 1.2.1.16, 1.2.1.24 | fig|287.6629.peg.6113 | -
rxn01434_c0: L-Citrulline:L-aspartate ligase (AMP-forming) | ATP + L-Aspartate + Citrulline ⇌ PPi + AMP + 2 H+ + L-Argininosuccinate | cytosol_0 | 6.3.4.5 | fig|287.6629.peg.1598 | -
rxn00802_c0: 2 Nomega L argininosuccinate arginine lyase fumarate forming | L-Argininosuccinate ⇌ L-Arginine + Fumarate | cytosol_0 | 4.3.2.1 | fig|287.6629.peg.6244 | -
rxn00347_c0: L-Aspartate ammonia-lyase | L-Aspartate ⇌ NH3 + Fumarate | cytosol_0 | 3.5.1.38, 4.3.1.1 | fig|287.6629.peg.6416 | -
rxn00113_c0: Carbon dioxide ammonia ligase ADP forming carbamate phosphorylating | H2O + 2 ATP + CO2 + NH3 ⇌ 2 ADP + Phosphate + 3 H+ + Carbamoylphosphate | cytosol_0 | 6.3.4.16, 6.3.4.16- | fig|287.6629.peg.1478 | -

Genes: fig|287.6629.peg.6113, fig|287.6629.peg.4998, fig|287.6629.peg.1665, fig|287.6629.peg.3488, fig|287.6629.peg.1994, fig|287.6629.peg.65, fig|287.6629.peg.5959, fig|287.6629.peg.6244, fig|287.6629.peg.5877, fig|287.6629.peg.2328, fig|287.6629.peg.4977, fig|287.6629.peg.2075, fig|287.6629.peg.340, fig|287.6629.peg.6085, fig|287.6629.peg.1478, fig|287.6629.peg.4057, fig|287.6629.peg.5509, fig|287.6629.peg.342, fig|287.6629.peg.4859, fig|287.6629.peg.5937, fig|287.6629.peg.913, fig|287.6629.peg.6419, fig|287.6629.peg.1598, fig|287.6629.peg.6002, fig|287.6629.peg.6001, fig|287.6629.peg.6416